A KEGG organism pathway
Organism: Iodobacter fluviatilis (Prokaryotes > Bacteria > Betaproteobacteria > Iodobacter)
The steps and any description are KEGG's general ones. This genome's genes are matched to them by orthology.
Only part of this genome's gene assignments is listed here.

Reaction sequence 1 (genes listed for only part of it):
(1) Glycerone phosphate <=> D-Glyceraldehyde 3-phosphate. D-Glyceraldehyde 3-phosphate <=> Glycerone phosphate (R01015, EC 5.3.1.1). Catalysed by triosephosphate isomerase (TIM): tpiA (C1H71_04375).
(2) D-Glyceraldehyde 3-phosphate <=> 3-Phospho-D-glyceroyl phosphate. D-Glyceraldehyde 3-phosphate + Orthophosphate + NAD+ <=> 3-Phospho-D-glyceroyl phosphate + NADH + H+ (R01061, EC 1.2.1.12). Catalysed by glyceraldehyde 3-phosphate dehydrogenase (phosphorylating): gap (C1H71_12275).
(3) 3-Phospho-D-glyceroyl phosphate <=> 3-Phospho-D-glycerate. ATP + 3-Phospho-D-glycerate <=> ADP + 3-Phospho-D-glyceroyl phosphate (R01512, EC 2.7.2.3). Catalysed by phosphoglycerate kinase: pgk (C1H71_07095).
(4) 3-Phospho-D-glycerate <=> 2-Phospho-D-glycerate. 2-Phospho-D-glycerate <=> 3-Phospho-D-glycerate (R01518, EC 5.4.2.12). Catalysed by 2,3-bisphosphoglycerate-independent phosphoglycerate mutase: C1H71_05045.
(5) 2-Phospho-D-glycerate <=> Phosphoenolpyruvate. Reaction R00658.
(6) Phosphoenolpyruvate => Pyruvate. ATP + Pyruvate <=> ADP + Phosphoenolpyruvate (R00200, EC 2.7.1.40). Catalysed by pyruvate kinase: pyk (C1H71_06105).

Reaction sequence 2:
(1) beta-D-Glucose 6-phosphate => D-Glucono-1,5-lactone 6-phosphate. beta-D-Glucose 6-phosphate + NADP+ <=> D-Glucono-1,5-lactone 6-phosphate + NADPH + H+ (R02736, EC 1.1.1.363, 1.1.1.49). Catalysed by glucose-6-phosphate 1-dehydrogenase: zwf (C1H71_12260). Alternatively: beta-D-Glucose 6-phosphate + NAD+ <=> D-Glucono-1,5-lactone 6-phosphate + NADH + H+ (R10907, EC 1.1.1.363). Catalysed by glucose-6-phosphate 1-dehydrogenase: zwf.
(2) D-Glucono-1,5-lactone 6-phosphate => 6-Phospho-D-gluconate. D-Glucono-1,5-lactone 6-phosphate + H2O <=> 6-Phospho-D-gluconate (R02035, EC 3.1.1.31). Catalysed by 6-phosphogluconolactonase: pgl (C1H71_12255).
(3) 6-Phospho-D-gluconate => D-Ribulose 5-phosphate. 6-Phospho-D-gluconate + NADP+ <=> D-Ribulose 5-phosphate + CO2 + NADPH + H+ (R01528, EC 1.1.1.44). Catalysed by 6-phosphogluconate dehydrogenase: gnd (C1H71_07560). Alternatively: 6-Phospho-D-gluconate + NAD+ <=> D-Ribulose 5-phosphate + CO2 + NADH + H+ (R10221, EC 1.1.1.343). Catalysed by 6-phosphogluconate dehydrogenase: gnd.

Reaction sequence 3 (genes listed for only part of it):
(1) 2-Oxoglutarate + Enzyme N6-(lipoyl)lysine => [Dihydrolipoyllysine-residue succinyltransferase] S-succinyldihydrolipoyllysine. 2-Oxoglutarate + Thiamin diphosphate <=> 3-Carboxy-1-hydroxypropyl-ThPP + CO2 (R00621, EC 1.2.4.2). Catalysed by 2-oxoglutarate dehydrogenase E1 component: sucA (C1H71_15610). Then: 3-Carboxy-1-hydroxypropyl-ThPP + Enzyme N6-(lipoyl)lysine <=> [Dihydrolipoyllysine-residue succinyltransferase] S-succinyldihydrolipoyllysine + Thiamin diphosphate (R03316, EC 1.2.4.2). Catalysed by 2-oxoglutarate dehydrogenase E1 component: sucA. Alternatively: 2-Oxoglutarate + Enzyme N6-(lipoyl)lysine <=> [Dihydrolipoyllysine-residue succinyltransferase] S-succinyldihydrolipoyllysine + CO2 (R01700, EC 1.2.4.2). Catalysed by 2-oxoglutarate dehydrogenase E1 component: sucA.
(2) [Dihydrolipoyllysine-residue succinyltransferase] S-succinyldihydrolipoyllysine => Succinyl-CoA + Enzyme N6-(dihydrolipoyl)lysine. Reaction R02570.
(3) Enzyme N6-(dihydrolipoyl)lysine => Enzyme N6-(lipoyl)lysine. Enzyme N6-(dihydrolipoyl)lysine + NAD+ <=> Enzyme N6-(lipoyl)lysine + NADH + H+ (R07618, EC 1.8.1.4). Catalysed by dihydrolipoyl dehydrogenase: lpdA (C1H71_12230), lpdA (C1H71_15620).
(4) Succinyl-CoA <=> Succinate. ATP + Succinate + CoA <=> ADP + Orthophosphate + Succinyl-CoA (R00405, EC 6.2.1.5). Catalysed by succinyl-CoA synthetase alpha subunit: C1H71_15630.
(5) Succinate <=> Fumarate. Quinone + Succinate <=> Hydroquinone + Fumarate (R02164, EC 1.3.5.1). Catalysed by succinate dehydrogenase flavoprotein subunit: sdhA (C1H71_15590); succinate dehydrogenase iron-sulfur subunit: sdhB (C1H71_15595); succinate dehydrogenase cytochrome b subunit: sdhC (C1H71_15580); succinate dehydrogenase membrane anchor subunit: sdhD (C1H71_15585).
(6) Fumarate <=> (S)-Malate. (S)-Malate <=> Fumarate + H2O (R01082, EC 4.2.1.2). Catalysed by fumarate hydratase, class I: C1H71_01840.
(7) (S)-Malate <=> Oxaloacetate. (S)-Malate + NAD+ <=> Oxaloacetate + NADH + H+ (R00342, EC 1.1.1.37). Catalysed by malate dehydrogenase: C1H71_15570.

Reaction sequence 4 (genes listed for only part of it):
(1) D-Fructose 6-phosphate + D-Glyceraldehyde 3-phosphate <=> D-Erythrose 4-phosphate + D-Xylulose 5-phosphate (R01067, EC 2.2.1.1). Catalysed by transketolase: tkt (C1H71_10710).
(2) D-Erythrose 4-phosphate + D-Fructose 6-phosphate <=> Sedoheptulose 7-phosphate + D-Glyceraldehyde 3-phosphate. Sedoheptulose 7-phosphate + D-Glyceraldehyde 3-phosphate <=> D-Erythrose 4-phosphate + D-Fructose 6-phosphate (R08575, EC 2.2.1.2). Catalysed by transaldolase: tal (C1H71_11855).
(3) Sedoheptulose 7-phosphate + D-Glyceraldehyde 3-phosphate <=> D-Ribose 5-phosphate + D-Xylulose 5-phosphate (R01641, EC 2.2.1.1). Catalysed by transketolase: tkt.
(4) D-Xylulose 5-phosphate <=> D-Ribulose 5-phosphate. Reaction R01529.
(5) D-Ribulose 5-phosphate <=> D-Ribose 5-phosphate. D-Ribose 5-phosphate <=> D-Ribulose 5-phosphate (R01056, EC 5.3.1.6). Catalysed by ribose 5-phosphate isomerase A: C1H71_13235.

Reaction sequence 5:
(1) Glycine + Lipoylprotein <=> [Protein]-S8-aminomethyldihydrolipoyllysine + CO2 (R03425, EC 1.4.4.2). Catalysed by glycine cleavage system P protein (glycine dehydrogenase): gcvP (C1H71_01735).
(2) [Protein]-S8-aminomethyldihydrolipoyllysine + Tetrahydrofolate <=> Dihydrolipoylprotein + 5,10-Methylenetetrahydrofolate + Ammonia (R04125, EC 2.1.2.10). Catalysed by glycine cleavage system T protein (aminomethyltransferase): gcvT (C1H71_01725).
(3) Dihydrolipoylprotein => Lipoylprotein. Dihydrolipoylprotein + NAD+ <=> Lipoylprotein + NADH + H+ (R03815, EC 1.8.1.4). Catalysed by dihydrolipoyl dehydrogenase: lpdA.
(4) From the substrate of step 2: Glycine + Tetrahydrofolate => Ammonia + 5,10-Methylenetetrahydrofolate. Glycine + Tetrahydrofolate + NAD+ <=> 5,10-Methylenetetrahydrofolate + Ammonia + CO2 + NADH + H+ (R01221, EC 1.4.1.27). Catalysed by glycine cleavage system P protein (glycine dehydrogenase): gcvP; dihydrolipoyl dehydrogenase: lpdA; glycine cleavage system T protein (aminomethyltransferase): gcvT; glycine cleavage system H protein: gcvH (C1H71_01730).

Reaction sequence 6 (genes listed for only part of it):
(1) Acetyl-CoA + Oxaloacetate <=> Citrate. Citrate + CoA <=> Acetyl-CoA + H2O + Oxaloacetate (R00351, EC 2.3.3.1). Catalysed by citrate synthase: gltA (C1H71_15605).
(2) Citrate => cis-Aconitate. Citrate <=> cis-Aconitate + H2O (R01325, EC 4.2.1.3). Catalysed by aconitate hydratase 2 / 2-methylisocitrate dehydratase: acnB (C1H71_18220).
(3) cis-Aconitate => Isocitrate. Isocitrate <=> cis-Aconitate + H2O (R01900, EC 4.2.1.3). Catalysed by aconitate hydratase 2 / 2-methylisocitrate dehydratase: acnB.
(4) Isocitrate => Glyoxylate. Reaction R00479.
(5) Acetyl-CoA + Glyoxylate <=> (S)-Malate. (S)-Malate + CoA <=> Acetyl-CoA + H2O + Glyoxylate (R00472, EC 2.3.3.9). Catalysed by malate synthase: C1H71_06005.
(6) (S)-Malate <=> Oxaloacetate. Reaction R00342 (C1H71_15570), as in step 7 of reaction sequence 3.

Reaction sequence 7:
(1) Acetyl-CoA <=> Acetyl phosphate. Acetyl-CoA + Orthophosphate <=> CoA + Acetyl phosphate (R00230, EC 2.3.1.8). Catalysed by phosphate acetyltransferase: C1H71_19105.
(2) Acetyl phosphate <=> Acetate. ATP + Acetate <=> ADP + Acetyl phosphate (R00315, EC 2.7.2.1). Catalysed by acetate kinase: C1H71_07780, C1H71_08175.

Further reactions:
  Acetyl-CoA => Malonyl-CoA. ATP + Acetyl-CoA + HCO3- <=> ADP + Orthophosphate + Malonyl-CoA (R00742, EC 6.4.1.2). Catalysed by acetyl-CoA carboxylase, biotin carboxylase subunit: accC (C1H71_12620); acetyl-CoA carboxylase biotin carboxyl carrier protein: C1H71_12625.
  Acetoacetyl-CoA <=> Acetyl-CoA. 2 Acetyl-CoA <=> CoA + Acetoacetyl-CoA (R00238, EC 2.3.1.9). Catalysed by acetyl-CoA C-acetyltransferase: C1H71_12495.
  Hydrogen peroxide => Oxygen. 2 Hydrogen peroxide <=> Oxygen + 2 H2O (R00009, EC 1.11.1.6). Catalysed by catalase: C1H71_18945.
  Glycine => L-Serine. 5,10-Methylenetetrahydrofolate + Glycine + H2O <=> Tetrahydrofolate + L-Serine (R00945, EC 2.1.2.1). Catalysed by glycine hydroxymethyltransferase: glyA (C1H71_17225).
  Acetate => Acetyl-CoA. ATP + Acetate + CoA <=> AMP + Diphosphate + Acetyl-CoA (R00235, EC 6.2.1.1). Catalysed by acetyl-CoA synthetase: acs (C1H71_11630).
  5,10-Methylenetetrahydrofolate => 5-Methyltetrahydrofolate. 5-Methyltetrahydrofolate + NAD+ <=> 5,10-Methylenetetrahydrofolate + NADH + H+ (R07168, EC 1.5.1.54). Catalysed by methylenetetrahydrofolate reductase (NADH): metF (C1H71_02085).
  O-Phospho-L-serine => L-Serine. O-Phospho-L-serine + H2O <=> L-Serine + Orthophosphate (R00582, EC 3.1.3.3). Catalysed by phosphoserine phosphatase: serB (C1H71_01520).
  Citrate <=> Isocitrate (R01324, EC 4.2.1.3). Catalysed by aconitate hydratase 2 / 2-methylisocitrate dehydratase: acnB.
  L-Serine => O-Acetyl-L-serine. L-Serine + Acetyl-CoA <=> O-Acetyl-L-serine + CoA (R00586, EC 2.3.1.30). Catalysed by serine O-acetyltransferase: cysE (C1H71_14760).
  (Z)-But-2-ene-1,2,3-tricarboxylate <=> (2S,3R)-3-Hydroxybutane-1,2,3-tricarboxylate. (2S,3R)-3-Hydroxybutane-1,2,3-tricarboxylate <=> (Z)-But-2-ene-1,2,3-tricarboxylate + H2O (R04425, EC 4.2.1.99). Catalysed by aconitate hydratase 2 / 2-methylisocitrate dehydratase: acnB.
  Pyruvate => Acetyl-CoA. Pyruvate + CoA + NAD+ <=> Acetyl-CoA + CO2 + NADH + H+ (R00209, EC 1.2.1.104). Catalysed by pyruvate dehydrogenase E1 component: aceE (C1H71_12240); dihydrolipoyl dehydrogenase: lpdA; pyruvate dehydrogenase E2 component (dihydrolipoyllysine-residue acetyltransferase): aceF (C1H71_12235).
  2-Oxoglutarate => Succinyl-CoA. 2-Oxoglutarate + CoA + NAD+ <=> Succinyl-CoA + CO2 + NADH + H+ (R08549, EC 1.2.1.105). Catalysed by 2-oxoglutarate dehydrogenase E1 component: sucA; dihydrolipoyl dehydrogenase: lpdA.
  L-Serine => Ammonia + Pyruvate. L-Serine <=> Pyruvate + Ammonia (R00220, EC 4.3.1.19). Catalysed by threonine dehydratase: ilvA (C1H71_08030).
  Ammonia => Carbamoyl phosphate. ATP + Ammonia + HCO3- <=> ADP + Carbamoyl phosphate + H2O (R00150, EC 2.7.2.2). Catalysed by carbamate kinase: arcC (C1H71_10045).
  Formaldehyde => Formate. S-Formylglutathione + H2O <=> Formate + Glutathione (R00527, EC 3.1.2.12). Catalysed by S-formylglutathione hydrolase: fghA (C1H71_12170).

This pathway is Carbon metabolism - Iodobacter fluviatilis.
KEGG pathway ifl01200
Class: Pathway map

Carbon metabolism is the most basic aspect of life. This map presents an overall view of central carbon metabolism, where the number of carbons is shown for each compound denoted by a circle, excluding a cofactor (CoA, CoM, THF, or THMPT) that is replaced by an asterisk. The map contains carbon utilization pathways of glycolysis (map00010), pentose phosphate pathway (map00030), and citrate cycle (map00020), and six known carbon fixation pathways (map00710 and map00720) as well as some pathways of methane metabolism (map00680). The six carbon fixation pathways are: (1) reductive pentose phosphate cycle (Calvin cycle) in plants and cyanobacteria that perform oxygenic photosynthesis, (2) reductive citrate cycle in photosynthetic green sulfur bacteria and some chemolithoautotrophs, (3) 3-hydroxypropionate bi-cycle in photosynthetic green nonsulfur bacteria, two variants of 4-hydroxybutyrate pathways in Crenarchaeota called (4) hydroxypropionate-hydroxybutyrate cycle and (5) dicarboxylate-hydroxybutyrate cycle, and (6) reductive acetyl-CoA pathway in methanogenic bacteria.

Modules complete in this genome:
  Cysteine biosynthesis, serine => cysteine (M00021)
  Citrate cycle, first carbon oxidation, oxaloacetate => 2-oxoglutarate (M00010)
  Citrate cycle, second carbon oxidation, 2-oxoglutarate => oxaloacetate (M00011)
  Glyoxylate cycle (M00012)
  Glycolysis, core module involving three-carbon compounds (M00002)
  Pentose phosphate pathway, oxidative phase, glucose-6P => ribulose-5P (M00006)
  Glycolysis (Embden-Meyerhof pathway), glucose => pyruvate (M00001)
  Pentose phosphate pathway, non-oxidative phase, fructose-6P => ribose-5P (M00007)
  Entner-Doudoroff pathway, glucose-6P => glyceraldehyde-3P + pyruvate (M00008)
  Glycine cleavage system (M00621)
  Phosphate acetyltransferase-acetate kinase pathway, acetyl-CoA => acetate (M00579)
  Pyruvate oxidation, pyruvate => acetyl-CoA (M00307)
